2702.521 (emmamglass/bacterialvaginosis_interactions): Peptidoglycan biosynthesis
Organism: Gardnerella vaginalis
8 reactions and 6 genes.
The model file names no subsystems; reactions are grouped by the subsystem or pathway that their identifiers have in BiGG, VMH, KEGG or MetaCyc, so a group may be only a fragment of its pathway.
The model names genes by KEGG entries, such as sgg:SGGBAA2069_c17470. These are probably homologs, not this organism's own genes.

- Bactoprenyl diphosphate + H2O => Phosphate + 2 H+ + Undecaprenylphosphate in the cytosol. Undecaprenyl-diphosphate phosphohydrolase (EC 3.6.1.27), encoded by sgg:SGGBAA2069_c17470.
- UDPMurAc(oyl-L-Ala-D-gamma-Glu-L-Lys-D-Ala-D-Ala) + Undecaprenylphosphate <=> MurAc(oyl-L-Ala-D-gamma-Glu-L-Lys-D-Ala-D-Ala)-diphospho- undecaprenol + UMP in the cytosol. Udpmurac(Oyl-L-Ala-D-Gamma-Glu-L-Lys-D-Ala-D-Ala):Undecaprenyl-Phosphate Phospho-N-Acetylmuramoyl-Pentapeptide-Transferase (EC 2.7.8.13), encoded by gvh:HMPREF9231_1086.
- Undecaprenylphosphate + UDP-N-acetylmuramoyl-L-alanyl-D-glutamyl-6-carboxy-L-lysyl-D-alanyl- D-alanine <=> UMP + Undecaprenyl-diphospho-N-acetylmuramoyl-L-alanyl-D-glutamyl-meso-2-6-diaminopimeloyl-D-alanyl-D-alanine in the cytosol. Udp-N-Acetylmuramoyl-L-Alanyl-Gamma-D-Glutamyl-Meso-2,6-Diaminopimeloyl-D-Alanyl-D-Alanine:Undecaprenyl-Phosphate Phospho-N-Acetylmuramoyl-Pentapeptide-Transferase (EC 2.7.8.13), encoded by gvh:HMPREF9231_1086.
- Undecaprenyl-diphospho-N-acetylmuramoyl-L-alanyl-D-glutamyl-meso-2-6-diaminopimeloyl-D-alanyl-D-alanine + UDP-N-acetylglucosamine <=> Undecaprenyl-diphospho-N-acetylmuramoyl--N-acetylglucosamine-L-ala-D-glu-meso-2-6-diaminopimeloyl-D-ala-D-ala + UDP in the cytosol. Udp-N-Acetyl-D-Glucosamine:Undecaprenyl-Diphospho-N-Acetylmuramoyl-L-Alanyl-Gamma-D-Glutamyl-Meso-2,6-Diaminopimeloyl-D-Alanyl-D-Alanine 4-Beta-N-Acetylglucosaminlytransferase (EC 2.4.1.227), encoded by gvh:HMPREF9231_1083 or lxy:O159_16300.
- MurAc(oyl-L-Ala-D-gamma-Glu-L-Lys-D-Ala-D-Ala)-diphospho- undecaprenol + UDP-N-acetylglucosamine <=> Undecaprenyl-diphospho-N-acetylmuramoyl-(N-acetylglucosamine)-L-alanyl-gamma-D-glutamyl-L-lysyl-D-alanyl-D-alanine + UDP in the cytosol. Udp-N-Acetyl-D-Glucosamine:N-Acetyl-Alpha-D-Muramyl(Oyl-L-Ala-Gamma-D-Glu-L-Lys-D-Ala-D-Ala)-Diphosphoundecaprenol 4-Beta-N-Acetylglucosaminlytransferase (EC 2.4.1.227), encoded by gvh:HMPREF9231_1083 or lxy:O159_16300.
- UDP-N-acetylmuramoyl-L-alanyl-D-glutamyl-L-lysine + ATP + Ala-Ala <=> UDP-N-acetylmuramoyl-L-alanyl-D-glutamyl-L-lysyl-D-alanyl-D-alanine + ADP + Phosphate + H+ in the cytosol. Udp-N-Acetylmuramoyl-L-Alanyl-D-Glutamyl-L-Lysine:Alanyl-D-Alanine Ligase (Adp-Forming) (EC 6.3.2.10), encoded by slac:SKTS_14590 or gvh:HMPREF9231_1087.
- ATP + L-Lysine + UDP-N-acetylmuramoyl-L-alanyl-D-glutamate => UDP-N-acetylmuramoyl-L-alanyl-gamma-D-glutamyl-L-lysine + ADP + Phosphate + H+ in the cytosol. UDP-N-acetylmuramoyl-L-alanyl-D-glutamate:L-lysine ligase (EC 6.3.2.7), no gene assigned.
- UDP-N-acetylmuramoyl-L-alanyl-gamma-D-glutamyl-L-lysine + ATP + Ala-Ala => UDPMurAc(oyl-L-Ala-D-gamma-Glu-L-Lys-D-Ala-D-Ala) + ADP + Phosphate + H+ in the cytosol. UDP-N-acetylmuramoyl-L-alanyl-D-glutamyl-L-lysine:alanyl-D-alanine (EC 6.3.2.10), no gene assigned.